Nucleotide excision repair - Nostoc sp. UHCC 0870
KEGG pathway nosc03420
Organism: Nostoc sp. UHCC 0870 (Prokaryotes > Bacteria > Cyanobacteriota > Nostoc)
Genes are placed on KEGG's reference pathway by orthology. The organism may not use every step.
Only part of this genome's gene assignments is listed here.
Class: Genetic Information Processing > Replication and repair

## Genes
  ligA (L6494_09780): DNA ligase (NAD+) [K01972; EC 6.5.1.2]
  polA (L6494_25830): DNA polymerase I [K02335; EC 2.7.7.7]
  uvrB (L6494_12530): excinuclease ABC subunit B [K03702]
